Listeria_monocytogenes_4b_F2365 (opencobra/cobratoolbox): Vitamin B2 metabolism
Organism: Listeria monocytogenes ATCC 19115
7 reactions and 11 genes.

1. ferroxidase, EC 1.16.3.1
   4 H+ + O2 + 4 Fe2+ -> 2 H2O + 4 Fe3+  (cytosol)
   Genes: 265669.14.peg.957

2. GTP diphosphokinase, EC 2.7.6.5
   ATP + GTP -> H+ + AMP + Guanosine 3-diphosphate 5-triphosphate  (cytosol)
   Genes: 265669.14.peg.1534 or (265669.14.peg.982 or 265669.14.peg.824 or 265669.14.peg.814)

3. 5-nucleotidase (dTMP), EC 3.1.3.35, 3.1.3.5, 3.1.3.89
   H2O + NMN -> phosphate + N-Ribosylnicotinamide  (cytosol)
   Genes: 265669.14.peg.147

4. riboflavin kinase, EC 2.7.1.26
   ATP + Riboflavin -> H+ + ADP + FMN  (cytosol)
   Genes: (265669.14.peg.759 or 265669.14.peg.1339) and (265669.14.peg.759 or 265669.14.peg.1339)

5. FMN adenylyltransferase, EC 2.7.7.2
   H+ + ATP + FMN -> Diphosphate + FAD  (cytosol)
   Genes: (265669.14.peg.759 or 265669.14.peg.1339) and (265669.14.peg.759 or 265669.14.peg.1339)

6. FMN reductase, EC 1.5.1.-, 1.5.1.36, 1.5.1.39
   H+ + NADH + FMN -> NAD+ + Reduced FMN  (cytosol)
   Genes: 265669.14.peg.2311

7. FMN reductase, EC 1.5.1.-, 1.5.1.38, 1.5.1.39
   H+ + NADPH + FMN -> NADP+ + Reduced FMN  (cytosol)
   Genes: 265669.14.peg.2311 or (265669.14.peg.951 or 265669.14.peg.2128)

Genes: 265669.14.peg.957, 265669.14.peg.759, 265669.14.peg.1339, 265669.14.peg.2311, 265669.14.peg.951, 265669.14.peg.2128, 265669.14.peg.1534, 265669.14.peg.982, 265669.14.peg.824, 265669.14.peg.814, 265669.14.peg.147